One subsystem of AGORA2 Mycobacterium abscessus 5S 0421, a genome-scale metabolic model of Mycobacterium abscessus 5S 0421, version 2.01: 24 reactions and 40 genes.
Reactions are grouped by the subsystem they have in other AGORA2 strains.

1. alcohol dehydrogenase (ethanol), EC 1.1.1.1, 1.1.1.71
   Ethanol + NAD+ <=> Acetaldehyde + H+ + NADH  (cytoplasm)
   Genes: HK04_RS11565 or HK04_RS05390 or HK04_RS17360 or HK04_RS06195 or HK04_RS24815

2. Aldehyde Dehydrogenase (Acetaldehyde, NAD), EC 1.2.1.3, 1.2.1.5
   Acetaldehyde + H2O + NAD+ => Acetate + 2 H+ + NADH  (cytoplasm)
   Genes: HK04_RS15490 or HK04_RS16075 or HK04_RS05165 or HK04_RS05455 or HK04_RS05755 or HK04_RS24865 or HK04_RS07295 or HK04_RS00080 or HK04_RS24275 or HK04_RS23280

3. Acetyl Coenzyme A Synthetase, EC 6.2.1.1
   Acetate + ATP + CoA => Acetyl-CoA + AMP + Diphosphate  (cytoplasm)
   Genes: HK04_RS01745

4. Enolase, EC 4.2.1.11
   D-Glycerate 2-phosphate <=> H2O + Phosphoenolpyruvate  (cytoplasm)
   Genes: 1001729.3.377_3.peg or 1001729.3.4751_3.peg

5. Pyruvate Kinase, EC 2.7.1.40
   ADP + H+ + Phosphoenolpyruvate => ATP + Pyruvate  (cytoplasm)
   Genes: 1001729.3.1780_36.peg

6. Pyruvate,phosphate dikinase., EC 2.7.9.1
   ATP + phosphate + Pyruvate => AMP + H+ + Phosphoenolpyruvate + Diphosphate  (cytoplasm)
   Genes: HK04_RS24540 or HK04_RS24545

7. phosphoenolpyruvate synthase, EC 2.7.9.2
   ATP + H2O + Pyruvate => AMP + 2 H+ + Phosphoenolpyruvate + phosphate  (cytoplasm)
   Genes: HK04_RS24530

8. glucose-1-phosphate adenylyltransferase, EC 2.7.7.27
   ATP + D-Glucose 1-phosphate + H+ => ADP alpha-D-glucoside(2-) + Diphosphate  (cytoplasm)
   Genes: unknown gene and HK04_RS22650

9. pyruvate dehydrogenase (dihydrolipoamide dehydrogenase), EC 1.8.1.4
   dihydrolipoamide + NAD+ => H+ + lipoamide + NADH  (cytoplasm)
   Genes: HK04_RS07330 or HK04_RS09965

10. Phosphoenolpyruvate Carboxykinase (GTP), EC 4.1.1.32
   GTP + Oxaloacetate => CO2 + GDP + Phosphoenolpyruvate  (cytoplasm)
   Genes: 1001729.3.1639_21.peg or 1001729.3.4058_21.peg

11. Phosphofructokinase, EC 2.7.1.11
   ATP + D-Tagatose 6-phosphate => ADP + H+ + D-Tagatose 1,6-biphosphate  (cytoplasm)
   Genes: HK04_RS11895

12. Phosphoglycerate Mutase, EC 5.4.2.1, 5.4.2.11, 5.4.2.12
   D-Glycerate 2-phosphate <=> 3-Phospho-D-glycerate  (cytoplasm)
   Genes: 1001729.3.1205_33.peg or 1001729.3.3639_33.peg

13. Phosphoglycerate Kinase, EC 2.7.2.3
   3-Phospho-D-glycerate + ATP <=> 3-Phospho-D-glyceroyl phosphate + ADP  (cytoplasm)
   Genes: 1001729.3.1905_30.peg

14. Acylphosphatase, EC 3.6.1.7
   3-Phospho-D-glyceroyl phosphate + H2O => 3-Phospho-D-glycerate + H+ + phosphate  (cytoplasm)
   Genes: HK04_RS26795

15. Glyceraldehyde-3-Phosphate Dehydrogenase, EC 1.2.1.12, 1.2.1.59
   Glyceraldehyde 3-phosphate + NAD+ + phosphate <=> 3-Phospho-D-glyceroyl phosphate + H+ + NADH  (cytoplasm)
   Genes: 1001729.3.1906_11.peg

16. Phosphoglucomutase, EC 5.4.2.2, 5.4.2.5, 5.4.2.8
   D-Glucose 1-phosphate <=> D-Glucose 6-phosphate  (cytoplasm)
   Genes: HK04_RS10950

17. alpha-D-Glucose 6-phosphate ketol-isomerase, EC 5.3.1.9
   D-Glucose 6-phosphate <=> beta-D-glucose 6-phosphate  (cytoplasm)
   Genes: HK04_RS24080

18. beta-D-Glucose 6-phosphate ketol-isomerase, EC 5.3.1.9
   beta-D-glucose 6-phosphate <=> D-Fructose 6-phosphate  (cytoplasm)
   Genes: HK04_RS24080

19. Phosphofructokinase, EC 2.7.1.11
   ATP + D-Fructose 6-phosphate => ADP + D-Fructose 1,6-bisphosphate + H+  (cytoplasm)
   Genes: 1001729.3.2764_22.peg

20. Fructose-Bisphosphate Aldolase, EC 4.1.2.13
   D-Fructose 1,6-bisphosphate <=> Dihydroxyacetone phosphate + Glyceraldehyde 3-phosphate  (cytoplasm)
   Genes: 1001729.3.3861_5.peg

21. Triose-Phosphate Isomerase, EC 5.3.1.1
   Dihydroxyacetone phosphate <=> Glyceraldehyde 3-phosphate  (cytoplasm)
   Genes: 1001729.3.1904_45.peg

22. Fructose-Bisphosphatase, EC 3.1.3.11
   D-Fructose 1,6-bisphosphate + H2O => D-Fructose 6-phosphate + phosphate  (cytoplasm)
   Genes: 1001729.3.474_10.peg

23. Glucose-6-Phosphate Isomerase, EC 5.3.1.9
   D-Glucose 6-phosphate <=> D-Fructose 6-phosphate  (cytoplasm)
   Genes: 1001729.3.280_27.peg

24. D-Glyceraldehyde:NAD+ Oxidoreductase Ec:1.2.1.3
   D-Glyceraldehyde + H2O + NAD+ <=> D-glycerate + 2 H+ + NADH  (cytoplasm)
   Genes: HK04_RS23280 or HK04_RS24275 or HK04_RS00080 or HK04_RS07295 or HK04_RS24865 or HK04_RS05755 or HK04_RS05455 or HK04_RS05165 or HK04_RS16075 or HK04_RS15490

Subsystem: Glycolysis/gluconeogenesis